A KEGG organism pathway
Organism: Bacillus megaterium WSH-002 (Prokaryotes > Bacteria > Bacilli > Priestia)
The steps and any description are KEGG's general ones. This genome's genes are matched to them by orthology.

Reaction sequence 1
1) Nitrate => Nitrite. Nitrite + Acceptor + H2O <=> Nitrate + Reduced acceptor (R00798, EC 1.7.99.-). Catalysed by assimilatory nitrate reductase catalytic subunit: nasC (BMWSH_4471).
2) Nitrite => Ammonia. Ammonia + 3 NAD+ + 2 H2O <=> Nitrite + 3 NADH + 3 H+ (R00787, EC 1.7.1.4). Catalysed by nitrite reductase [NAD(P)H] small subunit: nasE (BMWSH_4088); nitrite reductase [NAD(P)H] large subunit: BMWSH_4089, nasD (BMWSH_4472). Alternatively: Ammonia + 3 NADP+ + 2 H2O <=> Nitrite + 3 NADPH + 3 H+ (R00789, EC 1.7.1.4). Catalysed by nitrite reductase [NAD(P)H] small subunit: nasE; nitrite reductase [NAD(P)H] large subunit: BMWSH_4089, nasD.

This pathway is Nitrogen cycle - Bacillus megaterium WSH-002.
KEGG pathway bmh01310
Class: Pathway map

Modules complete in this genome
* Assimilatory nitrate reduction, nitrate => ammonia (M00531)
